Path2Models BMID000000142107: Tryptophan metabolism
Organism: Mycobacterium tuberculosis KZN 605
11 reactions and 44 genes.
The model assigns no subsystems; reactions are grouped by the KEGG pathway of their KEGG reaction, so a group may be only a fragment of its pathway. Arrows are two-way because the pipeline did not curate directions.

reaction | equation | compartment | EC | gene rule | PMID
(S)-3-Hydroxybutanoyl-CoA:NAD+ oxidoreductase | H(+) + NADH(2-) + acetoacetyl-CoA(4-) ⇌ (S)-3-hydroxybutanoyl-CoA(4-) + NAD(+) | intracellular | 1.1.1.157, 1.1.1.211, 1.1.1.35 | TBXG_003109 or TBXG_000468 or TBXG_002262 | -
(S)-3-Hydroxybutanoyl-CoA hydro-lyase | H2O + crotonoyl-CoA(4-) ⇌ (S)-3-hydroxybutanoyl-CoA(4-) | intracellular | 4.2.1.-, 4.2.1.116, 4.2.1.17, 4.2.1.55 | TBXG_000224 or TBXG_000455 or TBXG_000634 or TBXG_000679 or TBXG_000681 or TBXG_000920 or TBXG_001131 or TBXG_001285 or TBXG_001474 or TBXG_002039 or TBXG_002489 or TBXG_002821 or TBXG_002822 or TBXG_002896 or TBXG_002897 or TBXG_002997 or TBXG_003063 or TBXG_003109 or TBXG_003402 or TBXG_003531 or TBXG_003565 or TBXG_003791 or TBXG_004044 | -
Acetyl-CoA:acetyl-CoA C-acetyltransferase | CoA + acetoacetyl-CoA(4-) ⇌ 2 acetyl-CoA(4-) | intracellular | 2.3.1.16, 2.3.1.9 | TBXG_000246 or TBXG_002109 or TBXG_002635 or TBXG_002828 or TBXG_002893 or TBXG_003054 or TBXG_003110 or TBXG_003538 or TBXG_003561 or TBXG_003571 | -
3-(indol-3-yl)pyruvate carboxy-lyase [(2-indol-3-yl)acetaldehyde-forming] | H(+) + 3-(indol-3-yl)pyruvate ⇌ CO(2) + indole-3-acetaldehyde | intracellular | 4.1.1.43, 4.1.1.74 | TBXG_003116 | -
Glutaryl-CoA:(acceptor) 2,3-oxidoreductase (decarboxylating) | CO(2) + crotonoyl-CoA(4-) + a reduced electron-transfer flavoprotein ⇌ Electron-transferring flavoprotein + glutaryl-CoA(5-) | intracellular | 1.3.8.6, 1.3.99.7 | TBXG_000399 | -
Tryptamine:oxygen oxidoreductase(deaminating) | H(+) + H2O + dioxygen + tryptaminium ⇌ H(+) + NH4(+) + hydrogen peroxide + indole-3-acetaldehyde | intracellular | 1.4.3.21, 1.4.3.22, 1.4.3.4 | TBXG_003193 | -
5-Hydroxykynurenamine:oxygen oxidoreductase(deaminating)(flavin-containing) | H2O + 5-hydroxykynurenamine + dioxygen ⇌ NH4(+) + H2O + hydrogen peroxide + quinoline-4,6-diol | intracellular | 1.4.3.4 | TBXG_003193 | -
3-Hydroxykynurenamine:oxygen oxidoreductase(deaminating)(flavin-containing) | dioxygen + 3-Hydroxykynurenamine ⇌ NH4(+) + hydrogen peroxide + quinoline-4,8-diol | intracellular | 1.4.3.4 | TBXG_003193 | -
5-Hydroxytryptamine:oxygen oxidoreductase(deaminating)(flavin-containing) | H(+) + H2O + serotonin + dioxygen ⇌ H(+) + (5-hydroxyindol-3-yl)acetaldehyde + NH4(+) + hydrogen peroxide | intracellular | 1.4.3.21, 1.4.3.22, 1.4.3.4 | TBXG_003193 | -
Indole-3-acetamide amidohydrolase | H2O + indole-3-acetamide ⇌ NH4(+) + indole-3-acetate | intracellular | 3.5.1.4 | TBXG_001073 or TBXG_001597 or TBXG_002698 or TBXG_003198 or TBXG_003403 | -
R02670 | 2 H(+) + 2 hydrogen peroxide + 2 superoxide + Cinnavalininate ⇌ 2 3-hydroxyanthranilate + 4 dioxygen | intracellular | 1.11.1.21, 1.11.1.6 | TBXG_002065 | -